beta-Alanine metabolism in Paucilactobacillus hokkaidonensis JCM 18461
Subsystem of Lactobacillus hokkaidonensis LOOC260 (Tjmoutinho/Lactobacillus), a genome-scale metabolic model of Paucilactobacillus hokkaidonensis JCM 18461. It holds 3 reactions and 3 genes.
The model file names no subsystems; reactions are grouped by the subsystem or pathway that their identifiers have in BiGG, VMH, KEGG or MetaCyc, so a group may be only a fragment of its pathway.

- H2O + N-Acetyl-beta-alanine <-> Acetate + beta-Alanine in the cytosol. N-Acetyl-beta-alanine amidohydrolase (EC 3.5.1.21), encoded by 1193095_._6_._peg_._414.
- NADH + 2 H+ + beta-Alanine <-> H2O + NAD + 3-Aminopropanal in the cytosol. 3-aminopropanal:NAD+ oxidoreductase (EC 1.2.1.-, 1.2.1.19, 1.2.1.3), encoded by 1193095_._6_._peg_._601.
- beta-Alanyl-CoA <-> NH3 + Acrylyl-CoA in the cytosol. beta-alanyl-CoA ammonia-lyase (acryloyl-CoA-forming) (EC 4.3.1.6), encoded by 1193095_._6_._peg_._1611.